One subsystem of Gut microbiome atlas model msp_0169, a genome-scale metabolic model of Roseburia sp. CAG:197 (metagenomic species pangenome msp_0169): 11 reactions.
The model file names no subsystems; reactions are grouped by the subsystem or pathway that their identifiers have in BiGG, VMH, KEGG or MetaCyc, so a group may be only a fragment of its pathway.

1. 1-Deoxy-D-xylulose-5-phosphate pyruvate-lyase (carboxylating), EC 2.2.1.7
   Pyruvate + H+ + Glyceraldehyde3-phosphate => CO2 + 1-deoxy-D-xylulose5-phosphate  (cytosol)

2. L-cysteine:[ThiI] sulfurtransferase, EC 2.8.1.7
   L-Cysteine + C15811 <=> L-Alanine + C15812  (cytosol)

3. Thiamin diphosphate phosphohydrolase, EC 3.6.1.15
   H2O + TPP => Phosphate + H+ + Thiamine phosphate  (cytosol)

4. thiamin phosphatase, extracellular, EC 3.1.3.-, 3.1.3.2
   H2O + Thiamine phosphate => Phosphate + H+ + Thiamin  (cytosol)

5. ATP:thiamin pyrophosphotransferase, EC 2.7.6.2
   ATP + Thiamin => AMP + TPP  (cytosol)

6. ATP:thiamin pyrophosphotransferase, EC 2.7.4.15, 2.7.6.2
   ATP + TPP <=> ADP + Thiamin triphosphate  (cytosol)

7. Thiamin hydrolase, EC 3.5.99.2
   H2O + Thiamin => H+ + Toxopyrimidine + 4-Methyl-5--2-hydroxyethyl-thiazole  (cytosol)

8. ATP:4-amino-5-hydroxymethyl-2-methylpyrimidine 5-phosphotransferase, EC 2.7.1.49
   ATP + Toxopyrimidine => ADP + 4-Amino-5-phosphomethyl-2-methylpyrimidine  (cytosol)

9. ATP:4-amino-2-methyl-5-phosphomethylpyrimidine phosphotransferase, EC 2.7.4.7
   ATP + 4-Amino-5-phosphomethyl-2-methylpyrimidine <=> ADP + 4-Amino-2-methyl-5-diphosphomethylpyrimidine  (cytosol)

10. 2-Methyl-4-amino-5-hydroxymethylpyrimidine-diphosphate:4-methyl-5-, EC 2.5.1.3
   H+ + 4-Methyl-5--2-phosphoethyl-thiazole + 4-Amino-2-methyl-5-diphosphomethylpyrimidine <=> PPi + Thiamine phosphate  (cytosol)

11. ATP:4-methyl-5-(2-hydroxyethyl)-thiazole 2-phosphotransferase, EC 2.7.1.50
   ATP + 4-Methyl-5--2-hydroxyethyl-thiazole => ADP + 4-Methyl-5--2-phosphoethyl-thiazole  (cytosol)

Subsystem: Thiamine metabolism